Sulfur metabolism in an organism or community that the file does not name
Subsystem of Leaf220 (apachecolab/GEM-Generation-Pipeline), a genome-scale metabolic model of an organism or community that the file does not name. It holds 6 reactions and 11 genes.

1. Phosphoadenylyl-sulfate reductase (thioredoxin), EC 1.8.4.8
   3'-Phosphoadenylyl sulfate + Reduced thioredoxin → 2 H+ + Adenosine 3',5'-bisphosphate + Sulfite + Oxidized thioredoxin  (cytosol)
   Genes: WP_055836723.1 or WP_055838634.1 or WP_055839134.1 or WP_055842761.1 or (WP_055838587.1 and WP_055839134.1) or (WP_055839134.1 and WP_055842761.1)

2. Sulfite reductase  NADPH2, EC 1.8.1.2
   3 H_2O + Hydrogen sulfide + 3 NADP+ ⇌ 5 H+ + 3 NADPH + Sulfite  (cytosol)
   Genes: WP_055838622.1

3. Phosphoadenylyl-sulfate reductase (glutaredoxin), EC 1.8.4.8
   Glutaredoxin (reduced) + 3'-Phosphoadenylyl sulfate → Glutaredoxin (oxidized) + 2 H+ + Adenosine 3',5'-bisphosphate + Sulfite  (cytosol)
   Genes: WP_055834837.1 or WP_055839134.1 or WP_055840119.1 or (WP_055834837.1 and WP_055839134.1) or (WP_055839134.1 and WP_055840119.1)

4. Sulfate adenyltransferase, EC 2.7.7.4
   ATP + GTP + H_2O + Sulfate → Adenosine 5'-phosphosulfate + GDP + Phosphate + Diphosphate  (cytosol)
   Genes: WP_082448333.1

5. Adenosine 5'-phosphosulfate reductase;, EC 1.8.4.10
   Adenosine 5'-phosphosulfate + Reduced thioredoxin → AMP + 2 H+ + Sulfite + Oxidized thioredoxin  (cytosol)
   Genes: WP_055836723.1 or WP_055842761.1

6. Taurine dioxygenase, EC 1.14.11.17
   2-Oxoglutarate + O_2 + Taurine → Aminoacetaldehyde + CO_2 + H+ + Sulfite + Succinate  (cytosol)
   Genes: WP_055836490.1 or WP_055842600.1